Cardiolipin Biosynthesis CL(12:0/i-13:0/i-13:0/i-15:0) (SMP0193375)

Organism: Homo sapiens
Category: Metabolite Pathway / Metabolic

Description:
Cardiolipin (CL) is an important component of the inner mitochondrial membrane where it constitutes about 20% of the total lipid composition. It is essential for the optimal function of numerous enzymes that are involved in mitochondrial energy metabolism (Wikipedia). Cardiolipin biosynthesis occurs mainly in the mitochondria, but there also exists an alternative synthesis route for CDP-diacylglycerol that takes place in the endoplasmic reticulum. This second route may supplement this pathway. All membrane-localized enzymes are coloured dark green in the image. First, dihydroxyacetone phosphate (or glycerone phosphate) from glycolysis is used by the cytosolic enzyme glycerol-3-phosphate dehydrogenase [NAD(+)] to synthesize sn-glycerol 3-phosphate. Second, the mitochondrial outer membrane enzyme glycerol-3-phosphate acyltransferase esterifies an acyl-group to the sn-1 position of sn-glycerol 3-phosphate to form 1-acyl-sn-glycerol 3-phosphate (lysophosphatidic acid or LPA). Third, the enzyme 1-acyl-sn-glycerol-3-phosphate acyltransferase converts LPA into phosphatidic acid (PA or 1,2-diacyl-sn-glycerol 3-phosphate) by esterifying an acyl-group to the sn-2 position of the glycerol backbone. PA is then transferred to the inner mitochondrial membrane to continue cardiolipin synthesis. Fourth, magnesium-dependent phosphatidate cytidylyltransferase catalyzes the conversion of PA into CDP-diacylglycerol. Fifth, CDP-diacylglycerol--glycerol-3-phosphate 3-phosphatidyltransferase synthesizes phosphatidylglycerophosphate (PGP). Sixth, phosphatidylglycerophosphatase and protein-tyrosine phosphatase dephosphorylates PGP to form phosphatidylglycerol (PG). Last, cardiolipin synthase catalyzes the synthesis of cardiolipin by transferring a phosphatidyl group from a second CDP-diacylglycerol to PG. It requires a divalent metal cation cofactor.

Reactions among these elements:
1. Dihydroxyacetone phosphate + NADH => Glycerol 3-phosphate + NAD; enzyme: Glycerol-3-phosphate dehydrogenase [NAD(+)], cytoplasmic (GPD1)
2. Lauroyl-CoA + Glycerol 3-phosphate => Coenzyme A + LysoPA(12:0/0:0); enzyme: Glycerol-3-phosphate acyltransferase (GPAM), glycerol-3-phosphate acyltransferase

Proteins:
Glycerol-3-phosphate dehydrogenase [NAD(+)], cytoplasmic (GPD1, P21695); 1-Acyl-sn-glycerol-3-phosphate acyltransferase epsilon (AGPAT5, Q9NUQ2); Phosphatidate cytidylyltransferase 2 (CDS2, O95674); CDP-diacylglycerol--glycerol-3-phosphate 3-phosphatidyltransferase, mitochondrial (PGS1, Q32NB8); Phosphatidylglycerophosphatase and protein-tyrosine phosphatase 1 (PTPMT1, Q8WUK0); Cardiolipin synthase (CRLS1, Q9UJA2); Glycerol-3-phosphate acyltransferase

Genes in the diagram:
GPAM

Metabolites:
CDP-DG(i-13:0/i-15:0); Coenzyme A; Cytidine monophosphate; Cytidine triphosphate; Dihydroxyacetone phosphate; Glycerol 3-phosphate; Hydrogen Ion; Isotridecanoyl-CoA; Lauroyl-CoA; LysoPA(12:0/0:0); NAD; NADH; PG(16:0/16:0); Phosphate; Pyrophosphate; Water

References:
PMID 16678169, PMID 21173190, PMID 22409430, PMID 16460752, PMID 24549054, PMID 7772607, PMID 14702039, PMID 17974005